A KEGG organism pathway
Organism: Streptococcus gallolyticus UCN34 (Prokaryotes > Bacteria > Bacilli > Streptococcus)
Genes are placed on KEGG's reference pathway by orthology. The organism may not use every step.

[Reaction sequence 1]
1) D-Fructose 6-phosphate + D-Glyceraldehyde 3-phosphate <=> D-Erythrose 4-phosphate + D-Xylulose 5-phosphate (R01067, EC 2.2.1.1). Catalysed by transketolase: tkt (GALLO_0400), tkt (GALLO_2111).
2) D-Erythrose 4-phosphate + D-Fructose 6-phosphate <=> Sedoheptulose 7-phosphate + D-Glyceraldehyde 3-phosphate. Sedoheptulose 7-phosphate + D-Glyceraldehyde 3-phosphate <=> D-Erythrose 4-phosphate + D-Fructose 6-phosphate (R08575, EC 2.2.1.2). Catalysed by transaldolase: GALLO_0399, GALLO_2112.
3) Sedoheptulose 7-phosphate + D-Glyceraldehyde 3-phosphate <=> D-Ribose 5-phosphate + D-Xylulose 5-phosphate (R01641, EC 2.2.1.1). Catalysed by transketolase: tkt.
4) D-Xylulose 5-phosphate <=> D-Ribulose 5-phosphate. D-Ribulose 5-phosphate <=> D-Xylulose 5-phosphate (R01529, EC 5.1.3.1). Catalysed by ribulose-phosphate 3-epimerase: rpe (GALLO_2004).
5) D-Ribulose 5-phosphate <=> D-Ribose 5-phosphate. D-Ribose 5-phosphate <=> D-Ribulose 5-phosphate (R01056, EC 5.3.1.6). Catalysed by ribose 5-phosphate isomerase A: GALLO_0936.

[Reaction sequence 2]
1) Ascorbate <=> L-Ascorbate 6-phosphate. Protein N(pi)-phospho-L-histidine + Ascorbate <=> Protein histidine + L-Ascorbate 6-phosphate (R07671, EC 2.7.1.194). Catalysed by ascorbate PTS system EIIA or EIIAB component: GALLO_2120, GALLO_2125; ascorbate PTS system EIIB component: GALLO_0397, GALLO_2119, GALLO_2126; ascorbate PTS system EIIC component: GALLO_0398, GALLO_2118, GALLO_2127.
2) L-Ascorbate 6-phosphate <=> 3-Dehydro-L-gulonate 6-phosphate. L-Ascorbate 6-phosphate + H2O <=> 3-Dehydro-L-gulonate 6-phosphate (R07677, EC 3.1.1.-). Catalysed by L-ascorbate 6-phosphate lactonase: GALLO_2113.
3) 3-Dehydro-L-gulonate 6-phosphate <=> L-Xylulose 5-phosphate. 3-Dehydro-L-gulonate 6-phosphate + H+ <=> L-Xylulose 5-phosphate + CO2 (R07125, EC 4.1.1.85). Catalysed by 3-dehydro-L-gulonate-6-phosphate decarboxylase: GALLO_2124.
4) L-Xylulose 5-phosphate <=> L-Ribulose 5-phosphate. L-Ribulose 5-phosphate <=> L-Xylulose 5-phosphate (R03244, EC 5.1.3.22). Catalysed by L-ribulose-5-phosphate 3-epimerase: GALLO_2123.
5) L-Ribulose 5-phosphate <=> D-Xylulose 5-phosphate (R05850, EC 5.1.3.4). Catalysed by L-ribulose-5-phosphate 4-epimerase: GALLO_2122.

[Reaction sequence 3]
1) Acetyl-CoA <=> Acetyl phosphate. Acetyl-CoA + Orthophosphate <=> CoA + Acetyl phosphate (R00230, EC 2.3.1.8). Catalysed by phosphate acetyltransferase: pta (GALLO_1018).
2) Acetyl phosphate <=> Acetate. ATP + Acetate <=> ADP + Acetyl phosphate (R00315, EC 2.7.2.1). Catalysed by acetate kinase: ack (GALLO_0095).

[Reaction sequence 4 (genes listed for only part of it)]
1) CO2 + D-Ribulose 1,5-bisphosphate <=> 3-Phospho-D-glycerate. Reaction R00024. No gene is listed for this step.
2) 3-Phospho-D-glycerate <=> 3-Phospho-D-glyceroyl phosphate. ATP + 3-Phospho-D-glycerate <=> ADP + 3-Phospho-D-glyceroyl phosphate (R01512, EC 2.7.2.3). Catalysed by phosphoglycerate kinase: pgk (GALLO_1995).
3) 3-Phospho-D-glyceroyl phosphate <=> D-Glyceraldehyde 3-phosphate. D-Glyceraldehyde 3-phosphate + Orthophosphate + NAD+ <=> 3-Phospho-D-glyceroyl phosphate + NADH + H+ (R01061, EC 1.2.1.12). Catalysed by glyceraldehyde 3-phosphate dehydrogenase (phosphorylating): gap (GALLO_1996).
4) D-Glyceraldehyde 3-phosphate <=> Glycerone phosphate (R01015, EC 5.3.1.1). Catalysed by triosephosphate isomerase (TIM): tpi (GALLO_1510).
5) D-Glyceraldehyde 3-phosphate + Glycerone phosphate <=> D-Fructose 1,6-bisphosphate. D-Fructose 1,6-bisphosphate <=> Glycerone phosphate + D-Glyceraldehyde 3-phosphate (R01068, EC 4.1.2.13). Catalysed by fructose-bisphosphate aldolase, class II: fba (GALLO_0255).
6) D-Fructose 1,6-bisphosphate <=> D-Fructose 6-phosphate. Reaction R00762. No gene is listed for this step.
7) D-Fructose 6-phosphate + D-Glyceraldehyde 3-phosphate <=> D-Erythrose 4-phosphate + D-Xylulose 5-phosphate. Reaction R01067 (tkt), as in step 1 of reaction sequence 1.
8) D-Erythrose 4-phosphate + Glycerone phosphate <=> Sedoheptulose 1,7-bisphosphate. Sedoheptulose 1,7-bisphosphate <=> Glycerone phosphate + D-Erythrose 4-phosphate (R01829, EC 4.1.2.13). Catalysed by fructose-bisphosphate aldolase, class II: fba.
9) From the product of step 7: D-Erythrose 4-phosphate + D-Fructose 6-phosphate <=> Sedoheptulose 7-phosphate + D-Glyceraldehyde 3-phosphate. Reaction R08575 (GALLO_0399, GALLO_2112), as in step 2 of reaction sequence 1.
10) From the product of step 8: Sedoheptulose 1,7-bisphosphate <=> Sedoheptulose 7-phosphate. Reaction R01845. No gene is listed for this step.
11) Sedoheptulose 7-phosphate + D-Glyceraldehyde 3-phosphate <=> D-Ribose 5-phosphate + D-Xylulose 5-phosphate. Reaction R01641 (tkt), as in step 3 of reaction sequence 1.
12) D-Ribose 5-phosphate <=> D-Ribulose 5-phosphate. Reaction R01056 (GALLO_0936), as in step 5 of reaction sequence 1.
13) From the product of step 11: D-Xylulose 5-phosphate <=> D-Ribulose 5-phosphate. Reaction R01529 (rpe), as in step 4 of reaction sequence 1.
14) D-Ribulose 5-phosphate <=> D-Ribulose 1,5-bisphosphate. Reaction R01523. No gene is listed for this step.

[Reaction sequence 5 (genes listed for only part of it)]
1) beta-D-Glucose 6-phosphate <=> D-Glucono-1,5-lactone 6-phosphate. Reaction R02736 or R10907. No gene is listed for this step.
2) D-Glucono-1,5-lactone 6-phosphate <=> 6-Phospho-D-gluconate. Reaction R02035. No gene is listed for this step.
3) 6-Phospho-D-gluconate <=> D-Ribulose 5-phosphate. Reaction R01528 or R10221. No gene is listed for this step.
4) D-Ribulose 5-phosphate <=> D-Xylulose 5-phosphate. Reaction R01529 (rpe), as in step 4 of reaction sequence 1.
5) From the product of step 3: D-Ribulose 5-phosphate <=> D-Ribose 5-phosphate. Reaction R01056 (GALLO_0936), as in step 5 of reaction sequence 1.
6) D-Ribose 5-phosphate + D-Xylulose 5-phosphate <=> Sedoheptulose 7-phosphate + D-Glyceraldehyde 3-phosphate. Reaction R01641 (tkt), as in step 3 of reaction sequence 1.
7) Sedoheptulose 7-phosphate + D-Glyceraldehyde 3-phosphate <=> D-Erythrose 4-phosphate + D-Fructose 6-phosphate. Reaction R08575 (GALLO_0399, GALLO_2112), as in step 2 of reaction sequence 1.
8) D-Erythrose 4-phosphate + D-Xylulose 5-phosphate <=> D-Fructose 6-phosphate + D-Glyceraldehyde 3-phosphate. Reaction R01067 (tkt), as in step 1 of reaction sequence 1.
9) D-Fructose 6-phosphate <=> alpha-D-Glucose 6-phosphate. alpha-D-Glucose 6-phosphate <=> D-Fructose 6-phosphate (R13199, EC 5.3.1.9). Catalysed by glucose-6-phosphate isomerase: pgi (GALLO_2098).
10) alpha-D-Glucose 6-phosphate <=> beta-D-Glucose 6-phosphate (R02739, EC 5.3.1.9). Catalysed by glucose-6-phosphate isomerase: pgi.

[Reaction sequence 6 (genes listed for only part of it)]
1) D-Ribulose 5-phosphate + Formaldehyde <=> D-arabino-Hex-3-ulose 6-phosphate. Reaction R05338. No gene is listed for this step.
2) D-arabino-Hex-3-ulose 6-phosphate <=> D-Fructose 6-phosphate (R05339, EC 5.3.1.27). Catalysed by 6-phospho-3-hexuloisomerase: GALLO_1978.
3) D-Fructose 6-phosphate <=> D-Fructose 1,6-bisphosphate. ATP + D-Fructose 6-phosphate <=> ADP + D-Fructose 1,6-bisphosphate (R00756, EC 2.7.1.11). Catalysed by 6-phosphofructokinase 1: pfkA (GALLO_0989).
4) D-Fructose 1,6-bisphosphate <=> D-Glyceraldehyde 3-phosphate. Reaction R01068 (fba), as in step 5 of reaction sequence 4.

[Reaction sequence 7 (genes listed for only part of it)]
1) Phosphoenolpyruvate <=> Oxaloacetate. Orthophosphate + Oxaloacetate <=> H2O + Phosphoenolpyruvate + CO2 (R00345, EC 4.1.1.31). Catalysed by phosphoenolpyruvate carboxylase: GALLO_1515.
2) Oxaloacetate <=> L-Aspartate. Reaction R00355. No gene is listed for this step.
3) L-Aspartate <=> Oxaloacetate. Reaction R00355. No gene is listed for this step.
4) Oxaloacetate <=> Phosphoenolpyruvate. ATP + Oxaloacetate <=> ADP + Phosphoenolpyruvate + CO2 (R00341, EC 4.1.1.49). Catalysed by phosphoenolpyruvate carboxykinase (ATP): GALLO_0747.

[Further reactions]
Acetyl-CoA <=> Malonyl-CoA. ATP + Acetyl-CoA + HCO3- <=> ADP + Orthophosphate + Malonyl-CoA (R00742, EC 6.4.1.2). Catalysed by acetyl-CoA carboxylase, biotin carboxylase subunit: accC (GALLO_0343); acetyl-CoA carboxylase carboxyl transferase subunit alpha: accA (GALLO_0345); acetyl-CoA carboxylase carboxyl transferase subunit beta: accD (GALLO_0344); acetyl-CoA carboxylase biotin carboxyl carrier protein: accB (GALLO_0341).
2-Hydroxymuconate <=> gamma-Oxalocrotonate (R03966, EC 5.3.2.6). Catalysed by 4-oxalocrotonate tautomerase: GALLO_1032.
Acetaldehyde <=> Acetyl-CoA. Acetaldehyde + CoA + NAD+ <=> Acetyl-CoA + NADH + H+ (R00228, EC 1.2.1.10). Catalysed by acetaldehyde dehydrogenase / alcohol dehydrogenase: GALLO_0220.
2-Hydroxy-5-methyl-cis,cis-muconate <=> 2-Oxo-5-methyl-cis-muconate (R05389, EC 5.3.2.6). Catalysed by 4-oxalocrotonate tautomerase: GALLO_1032.
2-Oxoglutarate <=> Isocitrate. Isocitrate + NADP+ <=> 2-Oxoglutarate + CO2 + NADPH + H+ (R00267, EC 1.1.1.42). Catalysed by isocitrate dehydrogenase: icd (GALLO_0709).
Isocitrate <=> cis-Aconitate. Isocitrate <=> cis-Aconitate + H2O (R01900, EC 4.2.1.3). Catalysed by aconitate hydratase: citB (GALLO_0707).
cis-Aconitate <=> Citrate. Citrate <=> cis-Aconitate + H2O (R01325, EC 4.2.1.3). Catalysed by aconitate hydratase: citB.
Oxaloacetate + Acetyl-CoA <=> Citrate. Citrate + CoA <=> Acetyl-CoA + H2O + Oxaloacetate (R00351, EC 2.3.3.1, 2.3.3.5). Catalysed by citrate synthase: citA (GALLO_0708).
Isocitrate <=> Oxalosuccinate. Isocitrate + NADP+ <=> Oxalosuccinate + NADPH + H+ (R01899, EC 1.1.1.42). Catalysed by isocitrate dehydrogenase: icd.
Oxalosuccinate <=> 2-Oxoglutarate. Oxalosuccinate <=> 2-Oxoglutarate + CO2 (R00268, EC 1.1.1.42). Catalysed by isocitrate dehydrogenase: icd.
2-Oxoglutarate <=> L-Glutamate. L-Glutamate + NADP+ + H2O <=> 2-Oxoglutarate + Ammonia + NADPH + H+ (R00248, EC 1.4.1.13, 1.4.1.4). Catalysed by glutamate dehydrogenase (NADP+): GALLO_1293; glutamate synthase (NADPH) large chain: gltA (GALLO_1991); glutamate synthase (NADPH) small chain: gltB (GALLO_1990).
5-Oxopentanoate <=> Glutarate. 5-Oxopentanoate + NAD+ + H2O <=> Glutarate + NADH + H+ (R02401, EC 1.2.1.20). Catalysed by succinate-semialdehyde dehydrogenase / glutarate-semialdehyde dehydrogenase: GALLO_0925.
Glycine <=> L-Serine. 5,10-Methylenetetrahydrofolate + Glycine + H2O <=> Tetrahydrofolate + L-Serine (R00945, EC 2.1.2.1). Catalysed by glycine hydroxymethyltransferase: glyA (GALLO_1038).
D-Glycerate <=> 2-Phospho-D-glycerate. D-Glycerate + ATP <=> 2-Phospho-D-glycerate + ADP (R08572, EC 2.7.1.165). Catalysed by glycerate 2-kinase: glxK (GALLO_1460).
2-Phospho-D-glycerate <=> Phosphoenolpyruvate. 2-Phospho-D-glycerate <=> Phosphoenolpyruvate + H2O (R00658, EC 4.2.1.11). Catalysed by enolase 1/2/3: eno (GALLO_1458).
Formate + Tetrahydrofolate <=> 10-Formyltetrahydrofolate. Tetrahydrofolate + Formate + ATP <=> ADP + Orthophosphate + 10-Formyltetrahydrofolate (R00943, EC 6.3.4.3). Catalysed by formate--tetrahydrofolate ligase: GALLO_1115.
10-Formyltetrahydrofolate <=> 5,10-Methenyltetrahydrofolate. 5,10-Methenyltetrahydrofolate + H2O <=> 10-Formyltetrahydrofolate + H+ (R01655, EC 3.5.4.9). Catalysed by methylenetetrahydrofolate dehydrogenase (NADP+) / methenyltetrahydrofolate cyclohydrolase: folD (GALLO_0622).
5,10-Methenyltetrahydrofolate <=> 5,10-Methylenetetrahydrofolate. 5,10-Methylenetetrahydrofolate + NADP+ <=> 5,10-Methenyltetrahydrofolate + NADPH (R01220, EC 1.5.1.5). Catalysed by methylenetetrahydrofolate dehydrogenase (NADP+) / methenyltetrahydrofolate cyclohydrolase: folD.
5,10-Methylenetetrahydrofolate <=> 5-Methyltetrahydrofolate. 5-Methyltetrahydrofolate + NAD+ <=> 5,10-Methylenetetrahydrofolate + NADH + H+ (R07168, EC 1.5.1.54). Catalysed by methionine synthase / methylenetetrahydrofolate reductase (NADH): GALLO_1315.
L-Aspartate <=> 4-Phospho-L-aspartate. ATP + L-Aspartate <=> ADP + 4-Phospho-L-aspartate (R00480, EC 2.7.2.4). Catalysed by aspartate kinase: GALLO_0331.
4-Phospho-L-aspartate <=> L-Aspartate 4-semialdehyde. L-Aspartate 4-semialdehyde + Orthophosphate + NADP+ <=> 4-Phospho-L-aspartate + NADPH + H+ (R02291, EC 1.2.1.11). Catalysed by aspartate-semialdehyde dehydrogenase: asd (GALLO_1113).
2-Dehydro-3-deoxy-6-phospho-D-gluconate <=> Pyruvate + D-Glyceraldehyde 3-phosphate. 2-Dehydro-3-deoxy-6-phospho-D-gluconate <=> D-Glyceraldehyde 3-phosphate + Pyruvate (R05605, EC 4.1.2.14). Catalysed by 2-dehydro-3-deoxyphosphogluconate aldolase / (4S)-4-hydroxy-2-oxoglutarate aldolase: GALLO_2115.
(Z)-But-2-ene-1,2,3-tricarboxylate <=> (2S,3R)-3-Hydroxybutane-1,2,3-tricarboxylate. (2S,3R)-3-Hydroxybutane-1,2,3-tricarboxylate <=> (Z)-But-2-ene-1,2,3-tricarboxylate + H2O (R04425, EC 4.2.1.99). Catalysed by aconitate hydratase A / 2-methylisocitrate dehydratase: citB.
Pyruvate <=> Phosphoenolpyruvate. ATP + Pyruvate <=> ADP + Phosphoenolpyruvate (R00200, EC 2.7.1.40). Catalysed by pyruvate kinase: pyk (GALLO_0990).
Pyruvate <=> Acetyl-CoA. Pyruvate + CoA + NAD+ <=> Acetyl-CoA + CO2 + NADH + H+ (R00209, EC 1.2.1.104). Catalysed by pyruvate dehydrogenase E1 component subunit alpha: acoA (GALLO_0867); pyruvate dehydrogenase E1 component subunit beta: GALLO_0868; dihydrolipoyl dehydrogenase: GALLO_0870; pyruvate dehydrogenase E2 component (dihydrolipoyllysine-residue acetyltransferase): GALLO_0869.
Pyruvate <=> Acetyl-CoA. Acetyl-CoA + Formate <=> CoA + Pyruvate (R00212, EC 2.3.1.54). Catalysed by formate C-acetyltransferase: pflA (GALLO_1953).
Succinate semialdehyde <=> Succinate. Succinate semialdehyde + NAD+ + H2O <=> Succinate + NADH + H+ (R00713, EC 1.2.1.16). Catalysed by succinate-semialdehyde dehydrogenase / glutarate-semialdehyde dehydrogenase: GALLO_0925.
Succinate semialdehyde <=> Succinate. Succinate semialdehyde + NADP+ + H2O <=> Succinate + NADPH + H+ (R00714, EC 1.2.1.16, 1.2.1.79). Catalysed by succinate-semialdehyde dehydrogenase / glutarate-semialdehyde dehydrogenase: GALLO_0925.
L-Glutamate <=> L-Glutamine. 2 L-Glutamate + NADP+ <=> L-Glutamine + 2-Oxoglutarate + NADPH + H+ (R00114, EC 1.4.1.13). Catalysed by glutamate synthase (NADPH) large chain: gltA; glutamate synthase (NADPH) small chain: gltB.
2-Oxoglutarate <=> Succinyl-CoA. 2-Oxoglutarate + CoA + NAD+ <=> Succinyl-CoA + CO2 + NADH + H+ (R08549, EC 1.2.1.105). Catalysed by dihydrolipoyl dehydrogenase: GALLO_0870.
3-Phospho-D-glycerate <=> 3-Phosphonooxypyruvate. 3-Phospho-D-glycerate + NAD+ <=> 3-Phosphonooxypyruvate + NADH + H+ (R01513, EC 1.1.1.95). Catalysed by D-3-phosphoglycerate dehydrogenase / 2-oxoglutarate reductase: serA (GALLO_1744).
D-Glyceraldehyde 3-phosphate <=> 3-Phospho-D-glycerate. D-Glyceraldehyde 3-phosphate + NADP+ + H2O <=> 3-Phospho-D-glycerate + NADPH + H+ (R01058, EC 1.2.1.9). Catalysed by glyceraldehyde-3-phosphate dehydrogenase (NADP+): GALLO_0746.
D-Ribose 5-phosphate <=> 5-Phospho-alpha-D-ribose 1-diphosphate. ATP + D-Ribose 5-phosphate <=> AMP + 5-Phospho-alpha-D-ribose 1-diphosphate (R01049, EC 2.7.6.1). Catalysed by ribose-phosphate pyrophosphokinase: prs (GALLO_0020), prs (GALLO_1013).
L-Serine <=> O-Acetyl-L-serine. L-Serine + Acetyl-CoA <=> O-Acetyl-L-serine + CoA (R00586, EC 2.3.1.30). Catalysed by serine O-acetyltransferase: cysE (GALLO_0225).
Hydrogen sulfide + O-Acetyl-L-serine <=> Acetate + L-Cysteine. O-Acetyl-L-serine + Hydrogen sulfide <=> L-Cysteine + Acetate (R00897, EC 2.5.1.47). Catalysed by cysteine synthase: cysK (GALLO_0500).
L-Serine <=> 5,10-Methylenetetrahydromethanopterin. L-Serine + 5,6,7,8-Tetrahydromethanopterin <=> 5,10-Methylenetetrahydromethanopterin + Glycine + H2O (R09099, EC 2.1.2.1). Catalysed by glycine hydroxymethyltransferase: glyA.
2-Phospho-D-glycerate <=> 3-Phospho-D-glycerate (R01518, EC 5.4.2.11). Catalysed by 2,3-bisphosphoglycerate-dependent phosphoglycerate mutase: gpmA (GALLO_0644).
alpha-D-Glucose 6-phosphate <=> beta-D-Fructose 6-phosphate (R02740, EC 5.3.1.9). Catalysed by glucose-6-phosphate isomerase: pgi.
L-Aspartate 4-semialdehyde <=> (2S,4S)-4-Hydroxy-2,3,4,5-tetrahydrodipicolinate. L-Aspartate 4-semialdehyde + Pyruvate <=> (2S,4S)-4-Hydroxy-2,3,4,5-tetrahydrodipicolinate + H2O (R10147, EC 4.3.3.7). Catalysed by 4-hydroxy-tetrahydrodipicolinate synthase: dapA (GALLO_1112), dapA (GALLO_2116).
Ammonia <=> L-Glutamine. ATP + L-Glutamate + Ammonia <=> ADP + Orthophosphate + L-Glutamine (R00253, EC 6.3.1.2). Catalysed by glutamine synthetase: glnA (GALLO_1992).
3'-Phosphoadenylyl sulfate <=> Adenylyl sulfate. 3'-Phosphoadenylyl sulfate + H2O <=> Adenylyl sulfate + Orthophosphate (R00508, EC 3.1.3.7). Catalysed by bifunctional oligoribonuclease and PAP phosphatase NrnA: GALLO_0742.
O-Succinyl-L-homoserine + Hydrogen sulfide <=> L-Homocysteine + Succinate (R01288, EC 2.5.1.48). Catalysed by cystathionine gamma-synthase: metC (GALLO_1768).
D-Glucose 1-phosphate <=> UDP-glucose. UTP + D-Glucose 1-phosphate <=> Diphosphate + UDP-glucose (R00289, EC 2.7.7.9). Catalysed by UTP--glucose-1-phosphate uridylyltransferase: galU (GALLO_2093).
O-Phospho-L-serine <=> L-Serine. O-Phospho-L-serine + H2O <=> L-Serine + Orthophosphate (R00582, EC 3.1.3.3). Catalysed by phosphoserine phosphatase: serB (GALLO_1469).
Ethanol <=> Acetaldehyde. Ethanol + NAD+ <=> Acetaldehyde + NADH + H+ (R00754, EC 1.1.1.1). Catalysed by acetaldehyde dehydrogenase / alcohol dehydrogenase: GALLO_0220.
D-Fructose 1-phosphate <=> Glycerone phosphate. D-Fructose 1-phosphate <=> Glycerone phosphate + D-Glyceraldehyde (R02568, EC 4.1.2.13). Catalysed by fructose-bisphosphate aldolase, class II: fba.
alpha-D-Glucose <=> beta-D-Glucose (R01602, EC 5.1.3.3). Catalysed by aldose 1-epimerase: GALLO_0137.
beta-D-Glucose <=> beta-D-Glucose 6-phosphate. ATP + beta-D-Glucose <=> ADP + beta-D-Glucose 6-phosphate (R01600, EC 2.7.1.2). Catalysed by glucokinase: glcK (GALLO_0594).
alpha-D-Glucose <=> alpha-D-Glucose 6-phosphate. ATP + alpha-D-Glucose <=> ADP + alpha-D-Glucose 6-phosphate (R01786, EC 2.7.1.2). Catalysed by glucokinase: glcK.
D-Glucose 1-phosphate <=> alpha-D-Glucose 6-phosphate (R00959, EC 5.4.2.2). Catalysed by phosphoglucomutase: GALLO_1123.
Butanal <=> Butanoyl-CoA. Butanal + CoA + NAD+ <=> Butanoyl-CoA + NADH + H+ (R01172, EC 1.2.1.10). Catalysed by acetaldehyde dehydrogenase / alcohol dehydrogenase: GALLO_0220.
Benzoyl phosphate <=> Benzoate. Benzoyl phosphate + H2O <=> Benzoate + Orthophosphate (R01421, EC 3.6.1.7). Catalysed by acylphosphatase: GALLO_1813.
L-Homoserine <=> O-Phospho-L-homoserine. ATP + L-Homoserine <=> ADP + O-Phospho-L-homoserine (R01771, EC 2.7.1.39). Catalysed by homoserine kinase: thrB (GALLO_1240).
O-Phospho-L-homoserine <=> L-Threonine. O-Phospho-L-homoserine + H2O <=> L-Threonine + Orthophosphate (R01466, EC 4.2.3.1). Catalysed by threonine synthase: thrC (GALLO_0042).
L-Threonine <=> Glycine. L-Threonine <=> Glycine + Acetaldehyde (R00751, EC 4.1.2.48). Catalysed by threonine aldolase: GALLO_1974.
L-Homoserine <=> L-Aspartate 4-semialdehyde. L-Homoserine + NAD+ <=> L-Aspartate 4-semialdehyde + NADH + H+ (R01773, EC 1.1.1.3). Catalysed by homoserine dehydrogenase: hom (GALLO_1241).
L-Homoserine <=> L-Aspartate 4-semialdehyde. L-Homoserine + NADP+ <=> L-Aspartate 4-semialdehyde + NADPH + H+ (R01775, EC 1.1.1.3). Catalysed by homoserine dehydrogenase: hom.
L-Homoserine <=> O-Succinyl-L-homoserine. Succinyl-CoA + L-Homoserine <=> CoA + O-Succinyl-L-homoserine (R01777, EC 2.3.1.46). Catalysed by homoserine O-succinyltransferase/O-acetyltransferase: metA (GALLO_0824).
(S)-Lactate <=> Pyruvate. (S)-Lactate + NAD+ <=> Pyruvate + NADH + H+ (R00703, EC 1.1.1.27). Catalysed by L-lactate dehydrogenase: ldhA (GALLO_1129), GALLO_1350, ldhB (GALLO_2034).
(S)-Lactate <=> (S)-Malate. (S)-Malate <=> (S)-Lactate + CO2 (R11074, EC 4.1.1.101). Catalysed by malolactic enzyme: mleS (GALLO_2049).
N-Succinyl-LL-2,6-diaminoheptanedioate <=> LL-2,6-Diaminoheptanedioate. N-Succinyl-LL-2,6-diaminoheptanedioate + H2O <=> Succinate + LL-2,6-Diaminoheptanedioate (R02734, EC 3.5.1.18). Catalysed by succinyl-diaminopimelate desuccinylase: GALLO_1843.
meso-2,6-Diaminoheptanedioate <=> L-Lysine. meso-2,6-Diaminoheptanedioate <=> L-Lysine + CO2 (R00451, EC 4.1.1.20). Catalysed by diaminopimelate decarboxylase: lysA (GALLO_1809).
D-Fructose <=> D-Fructose 1-phosphate. Protein N(pi)-phospho-L-histidine + D-Fructose <=> Protein histidine + D-Fructose 1-phosphate (R03232, EC 2.7.1.202). Catalysed by fructose PTS system EIIA component: GALLO_0395, GALLO_0958; fructose PTS system EIIB component: GALLO_0959; fructose PTS system EIIBC or EIIC component: GALLO_0960, GALLO_1317.
2-Carboxy-2,5-dihydro-5-oxofuran-2-acetate <=> 2-Oxo-2,3-dihydrofuran-5-acetate. 2-Carboxy-2,5-dihydro-5-oxofuran-2-acetate <=> 2-Oxo-2,3-dihydrofuran-5-acetate + CO2 (R03470, EC 4.1.1.44). Catalysed by 4-carboxymuconolactone decarboxylase: GALLO_0906, GALLO_0912.
O-Phospho-L-serine <=> 3-Phosphonooxypyruvate. O-Phospho-L-serine + 2-Oxoglutarate <=> 3-Phosphonooxypyruvate + L-Glutamate (R04173, EC 2.6.1.52). Catalysed by phosphoserine aminotransferase: serC (GALLO_1746).
2,3,4,5-Tetrahydrodipicolinate <=> (2S,4S)-4-Hydroxy-2,3,4,5-tetrahydrodipicolinate. 2,3,4,5-Tetrahydrodipicolinate + NAD+ + H2O <=> (2S,4S)-4-Hydroxy-2,3,4,5-tetrahydrodipicolinate + NADH + H+ (R04198, EC 1.17.1.8). Catalysed by 4-hydroxy-tetrahydrodipicolinate reductase: dapB (GALLO_1303).
2,3,4,5-Tetrahydrodipicolinate <=> (2S,4S)-4-Hydroxy-2,3,4,5-tetrahydrodipicolinate. 2,3,4,5-Tetrahydrodipicolinate + NADP+ + H2O <=> (2S,4S)-4-Hydroxy-2,3,4,5-tetrahydrodipicolinate + NADPH + H+ (R04199, EC 1.17.1.8). Catalysed by 4-hydroxy-tetrahydrodipicolinate reductase: dapB.
2,3,4,5-Tetrahydrodipicolinate <=> N-Succinyl-2-L-amino-6-oxoheptanedioate. Succinyl-CoA + 2,3,4,5-Tetrahydrodipicolinate + H2O <=> CoA + N-Succinyl-2-L-amino-6-oxoheptanedioate (R04365, EC 2.3.1.117). Catalysed by 2,3,4,5-tetrahydropyridine-2,6-dicarboxylate N-succinyltransferase: dapD (GALLO_2097).
N-Succinyl-LL-2,6-diaminoheptanedioate <=> N-Succinyl-2-L-amino-6-oxoheptanedioate. N-Succinyl-LL-2,6-diaminoheptanedioate + 2-Oxoglutarate <=> N-Succinyl-2-L-amino-6-oxoheptanedioate + L-Glutamate (R04475, EC 2.6.1.17). Catalysed by acetylornithine/N-succinyldiaminopimelate aminotransferase: argD (GALLO_0683).
trans-3-Chloro-2-propene-1-ol <=> trans-3-Chloroallyl aldehyde. trans-3-Chloro-2-propene-1-ol + NAD+ <=> trans-3-Chloroallyl aldehyde + NADH + H+ (R05233, EC 1.1.1.1). Catalysed by acetaldehyde dehydrogenase / alcohol dehydrogenase: GALLO_0220.
cis-3-Chloro-2-propene-1-ol <=> cis-3-Chloroallyl aldehyde. cis-3-Chloro-2-propene-1-ol + NAD+ <=> cis-3-Chloroallyl aldehyde + NADH + H+ (R05234, EC 1.1.1.1). Catalysed by acetaldehyde dehydrogenase / alcohol dehydrogenase: GALLO_0220.
1-Hydroxymethylnaphthalene <=> 1-Naphthaldehyde. 1-Hydroxymethylnaphthalene + NAD+ <=> 1-Naphthaldehyde + NADH + H+ (R06917, EC 1.1.1.1). Catalysed by acetaldehyde dehydrogenase / alcohol dehydrogenase: GALLO_0220.
(2-Naphthyl)methanol <=> 2-Naphthaldehyde. (2-Naphthyl)methanol + NAD+ <=> 2-Naphthaldehyde + NADH + H+ (R06927, EC 1.1.1.1). Catalysed by acetaldehyde dehydrogenase / alcohol dehydrogenase: GALLO_0220.
Gallate <=> 1,2,3-Trihydroxybenzene. Gallate <=> 1,2,3-Trihydroxybenzene + CO2 (R03247, EC 4.1.1.59). Catalysed by gallate decarboxylase subunit C: GALLO_1613; gallate decarboxylase subunit B: GALLO_1612; gallate decarboxylase subunit D: GALLO_1611.
scyllo-Inositol <=> 2,4,6/3,5-Pentahydroxycyclohexanone. scyllo-Inositol + NADP+ <=> 2,4,6/3,5-Pentahydroxycyclohexanone + NADPH + H+ (R09954, EC 1.1.1.-). Catalysed by scyllo-inositol 2-dehydrogenase (NADP+): GALLO_1072, GALLO_1723.

Name of this pathway: Microbial metabolism in diverse environments - Streptococcus gallolyticus UCN34
KEGG pathway sga01120
Class: Pathway map

[Modules complete in this genome]
Pentose phosphate pathway, non-oxidative phase, fructose-6P => ribose-5P (M00007)
Ascorbate degradation, ascorbate => D-xylulose-5P (M00550)
Phosphate acetyltransferase-acetate kinase pathway, acetyl-CoA => acetate (M00579)
